HOT1A3_ProkkaAnnotation_nogap_model_SEED_model (wosnat/HOT1A3-model): Pentose phosphate pathway
Organism: an organism or community that the file does not name
19 reactions and 16 genes.
The model file names no subsystems; reactions are grouped by the subsystem or pathway that their identifiers have in BiGG, VMH, KEGG or MetaCyc, so a group may be only a fragment of its pathway.

- ATP + 2-keto-3-deoxygluconate => ADP + H+ + 2-Keto-3-deoxy-6-phosphogluconate in the cytosol_0. ATP:2-dehydro-3-deoxy-D-gluconate 6-phosphotransferase (EC 2.7.1.178, 2.7.1.45), encoded by ACZ81_RS11895.
- 2-Keto-3-deoxy-6-phosphogluconate => Pyruvate + Glyceraldehyde3-phosphate in the cytosol_0. 2 dehydro 3 deoxy D gluconate 6 phosphate D glyceraldehyde 3 phosphate lyase (EC 4.1.2.-, 4.1.2.14), encoded by ACZ81_RS11890.
- Glyceraldehyde3-phosphate + Sedoheptulose7-phosphate <=> D-fructose-6-phosphate + D-Erythrose4-phosphate in the cytosol_0. sedoheptulose 7 phosphate D glyceraldehyde 3 phosphate glyceronetransferase (EC 2.2.1.2), encoded by ACZ81_RS15040.
- Glyceraldehyde3-phosphate + Sedoheptulose7-phosphate <=> D-Erythrose4-phosphate + 6-O-phosphonato-beta-D-fructofuranose in the cytosol_0. TRANSALDOL-RXN (EC 2.2.1.2), encoded by ACZ81_RS15040.
- Glyceraldehyde3-phosphate + Sedoheptulose7-phosphate <=> ribose-5-phosphate + D-Xylulose5-phosphate in the cytosol_0. Sedoheptulose 7 phosphate D glyceraldehyde 3 phosphate glycolaldehyde transferase (EC 2.2.1.1), encoded by ACZ81_RS03935.
- ribose-5-phosphate <=> D-Ribulose5-phosphate in the cytosol_0. D ribose 5 phosphate aldose ketose isomerase (EC 5.3.1.6), encoded by ACZ81_RS14590.
- D-Ribulose5-phosphate <=> D-Xylulose5-phosphate in the cytosol_0. D-Ribulose-5-phosphate 3-epimerase (EC 5.1.3.1), encoded by ACZ81_RS01925.
- alpha-D-Ribose 5-phosphate <=> D-Ribulose5-phosphate in the cytosol_0. D-ribose-5-phosphate aldose-ketose-isomerase (EC 5.3.1.6), encoded by ACZ81_RS14590.
- ATP + ribose-5-phosphate <=> AMP + H+ + PRPP in the cytosol_0. ATP D ribose 5 phosphate diphosphotransferase (EC 2.7.6.1), encoded by ACZ81_RS07305.
- Ribose 1-phosphate <=> ribose-5-phosphate in the cytosol_0. D-Ribose 1,5-phosphomutase (EC 5.4.2.2, 5.4.2.7), encoded by ACZ81_RS17260 or ACZ81_RS09755 or ACZ81_RS07420.
- ATP + GLCN => ADP + H+ + 6-Phospho-D-gluconate in the cytosol_0. ATP:D-Gluconate 6-phosphotransferase (EC 2.7.1.12), encoded by ACZ81_RS16640.
- 6-Phospho-D-gluconate => H2O + 2-Keto-3-deoxy-6-phosphogluconate in the cytosol_0. 6 Phospho D gluconate hydro lyase2 dehydro 3 deoxy 6 phospho D gluconate forming (EC 4.2.1.12), encoded by ACZ81_RS11745.
- NADP + 6-Phospho-D-gluconate => NADPH + CO2 + D-Ribulose5-phosphate in the cytosol_0. 6-Phospho-D-gluconate:NADP+ 2-oxidoreductase (decarboxylating) (EC 1.1.1.351, 1.1.1.44), encoded by ACZ81_RS11705.
- 6-Phospho-D-gluconate => H2O + 2-Dehydro-3-deoxy-D-galactonate 6-phosphate in the cytosol_0. 6-Phospho-D-gluconate hydro-lyase(2-dehydro-3-deoxy-6-phospho-D-gluconate-forming) (EC 4.2.1.12), encoded by ACZ81_RS11745.
- NADP + beta-D-Glucose 6-phosphate => NADPH + H+ + 6-phospho-D-glucono-1-5-lactone in the cytosol_0. beta-D-Glucose-6-phosphate:NADP+ 1-oxoreductase (EC 1.1.1.49), encoded by ACZ81_RS11755.
- H2O + 6-phospho-D-glucono-1-5-lactone => H+ + 6-Phospho-D-gluconate in the cytosol_0. 6-Phospho-D-glucono-1,5-lactone lactonohydrolase (EC 3.1.1.31), encoded by ACZ81_RS11750.
- ATP + D-Ribose => ADP + H+ + ribose-5-phosphate in the cytosol_0. ATP:D-ribose 5-phosphotransferase (EC 2.7.1.15), encoded by ACZ81_RS14565.
- ADP + H+ + deoxyribose-5-phosphate <=> ATP + Thyminose in the cytosol_0. Deoxyribokinase (EC 2.7.1.15), encoded by ACZ81_RS14565.
- ATP + alpha-D-Ribose 5-phosphate => AMP + H+ + PRPP in the cytosol_0. ATP:D-ribose-5-phosphate diphosphotransferase (EC 2.7.6.1), encoded by ACZ81_RS07305.